One subsystem of Path2Models BMID000000141743, a genome-scale metabolic model of Klebsiella oxytoca (strain ATCC 8724 / DSM 4798 / JCM 20051 / NBRC 3318 / NRRL B-199 / KCTC 1686): 1 reaction and 4 genes.
The model assigns no subsystems; reactions are grouped by the KEGG pathway of their KEGG reaction, so a group may be only a fragment of its pathway. Arrows are two-way because the pipeline did not curate directions.

- 2 H(+) + NADH(2-) + flavin mononucleotide ⇌ FMNH2 + NAD(+) in the intracellular. FMNH2:NAD+ oxidoreductase (EC 1.5.1.-, 1.5.1.29, 1.5.1.39, 1.5.1.41, 1.5.1.42), encoded by KOX_07820 or KOX_16130 or MetaCyc_GH6O_4406_MONOMER or MetaCyc_GH6O_4657_MONOMER. KEGG R05705.

Subsystem: Biosynthesis of type II polyketide products